A KEGG organism pathway
Organism: Trichlorobacter lovleyi (Prokaryotes > Bacteria > Thermodesulfobacteriota > Trichlorobacter) (part 1 of 2)
Genes are placed on KEGG's reference pathway by orthology. The organism may not use every step.

[Reaction sequence 1]
1. Pyruvate <=> (S)-2-Acetolactate. (S)-2-Acetolactate + CO2 <=> 2 Pyruvate (R00226, EC 2.2.1.6). Catalysed by acetolactate synthase I/II/III large subunit: Glov_0786, Glov_1114, Glov_2503; acetolactate synthase I/III small subunit: Glov_2502.
2. (S)-2-Acetolactate <=> 3-Hydroxy-3-methyl-2-oxobutanoic acid (R05071, EC 1.1.1.86). Catalysed by ketol-acid reductoisomerase: Glov_2501.
3. 3-Hydroxy-3-methyl-2-oxobutanoic acid <=> (R)-2,3-Dihydroxy-3-methylbutanoate. (R)-2,3-Dihydroxy-3-methylbutanoate + NADP+ <=> 3-Hydroxy-3-methyl-2-oxobutanoic acid + NADPH + H+ (R04440, EC 1.1.1.86). Catalysed by ketol-acid reductoisomerase: Glov_2501.
* Alternative to steps 2-3: (S)-2-Acetolactate => (R)-2,3-Dihydroxy-3-methylbutanoate. (R)-2,3-Dihydroxy-3-methylbutanoate + NADP+ <=> (S)-2-Acetolactate + NADPH + H+ (R04439, EC 1.1.1.86). Catalysed by ketol-acid reductoisomerase: Glov_2501.
4. (R)-2,3-Dihydroxy-3-methylbutanoate <=> 3-Methyl-2-oxobutanoic acid. (R)-2,3-Dihydroxy-3-methylbutanoate <=> 3-Methyl-2-oxobutanoic acid + H2O (R04441, EC 4.2.1.9). Catalysed by dihydroxy-acid dehydratase: Glov_2505.
5. 3-Methyl-2-oxobutanoic acid <=> L-Valine. L-Valine + 2-Oxoglutarate <=> 3-Methyl-2-oxobutanoic acid + L-Glutamate (R01214, EC 2.6.1.42). Catalysed by branched-chain amino acid aminotransferase: Glov_2638.
6. New starting compound: 2-Oxobutanoate <=> (S)-2-Aceto-2-hydroxybutanoate. Pyruvate + 2-Oxobutanoate <=> (S)-2-Aceto-2-hydroxybutanoate + CO2 (R08648, EC 2.2.1.6). Catalysed by acetolactate synthase I/II/III large subunit: Glov_0786, Glov_1114, Glov_2503; acetolactate synthase I/III small subunit: Glov_2502.
7. (S)-2-Aceto-2-hydroxybutanoate <=> (R)-3-Hydroxy-3-methyl-2-oxopentanoate (R05069, EC 1.1.1.86). Catalysed by ketol-acid reductoisomerase: Glov_2501.
8. (R)-3-Hydroxy-3-methyl-2-oxopentanoate <=> (R)-2,3-Dihydroxy-3-methylpentanoate. (R)-2,3-Dihydroxy-3-methylpentanoate + NADP+ <=> (R)-3-Hydroxy-3-methyl-2-oxopentanoate + NADPH + H+ (R05068, EC 1.1.1.86). Catalysed by ketol-acid reductoisomerase: Glov_2501.
9. (R)-2,3-Dihydroxy-3-methylpentanoate <=> (S)-3-Methyl-2-oxopentanoic acid. (R)-2,3-Dihydroxy-3-methylpentanoate <=> (S)-3-Methyl-2-oxopentanoic acid + H2O (R05070, EC 4.2.1.9). Catalysed by dihydroxy-acid dehydratase: Glov_2505.
10. (S)-3-Methyl-2-oxopentanoic acid <=> L-Isoleucine. L-Isoleucine + 2-Oxoglutarate <=> (S)-3-Methyl-2-oxopentanoic acid + L-Glutamate (R02199, EC 2.6.1.42). Catalysed by branched-chain amino acid aminotransferase: Glov_2638.

[Reaction sequence 2]
1. L-Aspartate <=> 4-Phospho-L-aspartate. ATP + L-Aspartate <=> ADP + 4-Phospho-L-aspartate (R00480, EC 2.7.2.4). Catalysed by aspartate kinase: Glov_0574, Glov_2531.
2. 4-Phospho-L-aspartate <=> L-Aspartate 4-semialdehyde. L-Aspartate 4-semialdehyde + Orthophosphate + NADP+ <=> 4-Phospho-L-aspartate + NADPH + H+ (R02291, EC 1.2.1.11). Catalysed by aspartate-semialdehyde dehydrogenase: Glov_0347.
3. L-Aspartate 4-semialdehyde <=> (2S,4S)-4-Hydroxy-2,3,4,5-tetrahydrodipicolinate. L-Aspartate 4-semialdehyde + Pyruvate <=> (2S,4S)-4-Hydroxy-2,3,4,5-tetrahydrodipicolinate + H2O (R10147, EC 4.3.3.7). Catalysed by 4-hydroxy-tetrahydrodipicolinate synthase: Glov_3043.
4. (2S,4S)-4-Hydroxy-2,3,4,5-tetrahydrodipicolinate <=> 2,3,4,5-Tetrahydrodipicolinate. 2,3,4,5-Tetrahydrodipicolinate + NAD+ + H2O <=> (2S,4S)-4-Hydroxy-2,3,4,5-tetrahydrodipicolinate + NADH + H+ (R04198, EC 1.17.1.8). Catalysed by 4-hydroxy-tetrahydrodipicolinate reductase: Glov_3042. Alternatively: 2,3,4,5-Tetrahydrodipicolinate + NADP+ + H2O <=> (2S,4S)-4-Hydroxy-2,3,4,5-tetrahydrodipicolinate + NADPH + H+ (R04199, EC 1.17.1.8). Catalysed by 4-hydroxy-tetrahydrodipicolinate reductase: Glov_3042.
5. 2,3,4,5-Tetrahydrodipicolinate <=> LL-2,6-Diaminoheptanedioate. LL-2,6-Diaminoheptanedioate + 2-Oxoglutarate <=> 2,3,4,5-Tetrahydrodipicolinate + L-Glutamate + H2O (R07613, EC 2.6.1.83). Catalysed by LL-diaminopimelate aminotransferase: Glov_3040.
6. LL-2,6-Diaminoheptanedioate <=> meso-2,6-Diaminoheptanedioate (R02735, EC 5.1.1.7). Catalysed by diaminopimelate epimerase: Glov_3323.
7. meso-2,6-Diaminoheptanedioate <=> L-Lysine. meso-2,6-Diaminoheptanedioate <=> L-Lysine + CO2 (R00451, EC 4.1.1.20). Catalysed by diaminopimelate decarboxylase: Glov_3033.

[Reaction sequence 3]
1. L-Glutamyl-tRNA(Glu) <=> (S)-4-Amino-5-oxopentanoate. L-Glutamyl-tRNA(Glu) + NADPH + H+ <=> (S)-4-Amino-5-oxopentanoate + tRNA(Glu) + NADP+ (R04109, EC 1.2.1.70). Catalysed by glutamyl-tRNA reductase: Glov_0503.
2. (S)-4-Amino-5-oxopentanoate <=> 5-Aminolevulinate. 5-Aminolevulinate <=> (S)-4-Amino-5-oxopentanoate (R02272, EC 5.4.3.8). Catalysed by glutamate-1-semialdehyde 2,1-aminomutase: Glov_3139.
3. 5-Aminolevulinate <=> Porphobilinogen. 2 5-Aminolevulinate <=> Porphobilinogen + 2 H2O (R00036, EC 4.2.1.24). Catalysed by porphobilinogen synthase: Glov_0688.
4. Porphobilinogen <=> Hydroxymethylbilane. 4 Porphobilinogen + H2O <=> Hydroxymethylbilane + 4 Ammonia (R00084, EC 2.5.1.61). Catalysed by hydroxymethylbilane synthase: Glov_0502.
5. Hydroxymethylbilane <=> Uroporphyrinogen III. Hydroxymethylbilane <=> Uroporphyrinogen III + H2O (R03165, EC 4.2.1.75). Catalysed by uroporphyrinogen-III synthase: Glov_0501.
6. Uroporphyrinogen III <=> Precorrin 2. 2 S-Adenosyl-L-methionine + Uroporphyrinogen III <=> 2 S-Adenosyl-L-homocysteine + Precorrin 2 (R03194, EC 2.1.1.107). Catalysed by uroporphyrin-III C-methyltransferase / precorrin-2 dehydrogenase / sirohydrochlorin ferrochelatase: Glov_3656.
7. Precorrin 2 <=> Sirohydrochlorin. Precorrin 2 + NAD+ <=> Sirohydrochlorin + NADH + H+ (R03947, EC 1.3.1.76). Catalysed by uroporphyrin-III C-methyltransferase / precorrin-2 dehydrogenase / sirohydrochlorin ferrochelatase: Glov_3656.
8. Sirohydrochlorin <=> Siroheme. Siroheme + 2 H+ <=> Fe2+ + Sirohydrochlorin (R02864, EC 4.99.1.4). Catalysed by uroporphyrin-III C-methyltransferase / precorrin-2 dehydrogenase / sirohydrochlorin ferrochelatase: Glov_3656.

[Reaction sequence 4]
1. Phosphoenolpyruvate + D-Erythrose 4-phosphate <=> 2-Dehydro-3-deoxy-D-arabino-heptonate 7-phosphate. Phosphoenolpyruvate + D-Erythrose 4-phosphate + H2O <=> 2-Dehydro-3-deoxy-D-arabino-heptonate 7-phosphate + Orthophosphate (R01826, EC 2.5.1.54). Catalysed by 3-deoxy-7-phosphoheptulonate synthase: Glov_2496; 3-deoxy-7-phosphoheptulonate synthase: Glov_0911, Glov_2678, Glov_2802.
2. 2-Dehydro-3-deoxy-D-arabino-heptonate 7-phosphate <=> 3-Dehydroquinate. 2-Dehydro-3-deoxy-D-arabino-heptonate 7-phosphate <=> 3-Dehydroquinate + Orthophosphate (R03083, EC 4.2.3.4). Catalysed by 3-dehydroquinate synthase: Glov_0789, Glov_1592.
3. 3-Dehydroquinate <=> 3-Dehydroshikimate. 3-Dehydroquinate <=> 3-Dehydroshikimate + H2O (R03084, EC 4.2.1.10). Catalysed by 3-dehydroquinate dehydratase II: Glov_1595.
4. 3-Dehydroshikimate <=> Shikimate. Shikimate + NADP+ <=> 3-Dehydroshikimate + NADPH + H+ (R02413, EC 1.1.1.25). Catalysed by shikimate dehydrogenase: Glov_1652.
5. Shikimate <=> Shikimate 3-phosphate. ATP + Shikimate <=> ADP + Shikimate 3-phosphate (R02412, EC 2.7.1.71). Catalysed by shikimate kinase: Glov_1591, Glov_3097.
6. Shikimate 3-phosphate <=> 5-O-(1-Carboxyvinyl)-3-phosphoshikimate. Phosphoenolpyruvate + Shikimate 3-phosphate <=> Orthophosphate + 5-O-(1-Carboxyvinyl)-3-phosphoshikimate (R03460, EC 2.5.1.19). Catalysed by 3-phosphoshikimate 1-carboxyvinyltransferase: Glov_2148.
7. 5-O-(1-Carboxyvinyl)-3-phosphoshikimate <=> Chorismate. 5-O-(1-Carboxyvinyl)-3-phosphoshikimate <=> Chorismate + Orthophosphate (R01714, EC 4.2.3.5). Catalysed by chorismate synthase: Glov_1590.

[Reaction sequence 5]
1. Chorismate <=> Anthranilate. Chorismate + Ammonia <=> Anthranilate + Pyruvate + H2O (R00985, EC 4.1.3.27). Catalysed by anthranilate synthase component I: Glov_2547; anthranilate synthase component II: Glov_2543. Alternatively: Chorismate + L-Glutamine <=> Anthranilate + Pyruvate + L-Glutamate (R00986, EC 4.1.3.27). Catalysed by anthranilate synthase component I: Glov_2547; anthranilate synthase component II: Glov_2543.
2. Anthranilate <=> N-(5-Phospho-D-ribosyl)anthranilate. N-(5-Phospho-D-ribosyl)anthranilate + Diphosphate <=> Anthranilate + 5-Phospho-alpha-D-ribose 1-diphosphate (R01073, EC 2.4.2.18). Catalysed by anthranilate phosphoribosyltransferase: Glov_2485.
3. N-(5-Phospho-D-ribosyl)anthranilate <=> 1-(2-Carboxyphenylamino)-1-deoxy-D-ribulose 5-phosphate (R03509, EC 5.3.1.24). Catalysed by phosphoribosylanthranilate isomerase: Glov_1212.
4. 1-(2-Carboxyphenylamino)-1-deoxy-D-ribulose 5-phosphate <=> Indoleglycerol phosphate. 1-(2-Carboxyphenylamino)-1-deoxy-D-ribulose 5-phosphate <=> Indoleglycerol phosphate + CO2 + H2O (R03508, EC 4.1.1.48). Catalysed by indole-3-glycerol phosphate synthase: Glov_2484.
5. Indoleglycerol phosphate <=> L-Tryptophan. L-Serine + Indoleglycerol phosphate <=> L-Tryptophan + D-Glyceraldehyde 3-phosphate + H2O (R02722, EC 4.2.1.20). Catalysed by tryptophan synthase alpha chain: Glov_1238; tryptophan synthase beta chain: Glov_1211; tryptophan synthase beta chain: Glov_1213.

[Reaction sequence 6]
1. 3-Methyl-2-oxobutanoic acid + Acetyl-CoA <=> alpha-Isopropylmalate. alpha-Isopropylmalate + CoA <=> Acetyl-CoA + 3-Methyl-2-oxobutanoic acid + H2O (R01213, EC 2.3.3.13). Catalysed by 2-isopropylmalate synthase: Glov_2038, Glov_3325.
2. alpha-Isopropylmalate <=> (2R,3S)-3-Isopropylmalate. alpha-Isopropylmalate <=> 2-Isopropylmaleate + H2O (R03968, EC 4.2.1.33). Catalysed by 3-isopropylmalate/(R)-2-methylmalate dehydratase large subunit: Glov_3165; 3-isopropylmalate/(R)-2-methylmalate dehydratase small subunit: Glov_3166. Then: (2R,3S)-3-Isopropylmalate <=> 2-Isopropylmaleate + H2O (R04001, EC 4.2.1.33). Catalysed by 3-isopropylmalate/(R)-2-methylmalate dehydratase large subunit: Glov_3165; 3-isopropylmalate/(R)-2-methylmalate dehydratase small subunit: Glov_3166.
3. (2R,3S)-3-Isopropylmalate => 4-Methyl-2-oxopentanoate. (2R,3S)-3-Isopropylmalate + NAD+ <=> (2S)-2-Isopropyl-3-oxosuccinate + NADH + H+ (R04426, EC 1.1.1.85). Catalysed by 3-isopropylmalate dehydrogenase: Glov_0348. Then: 4-Methyl-2-oxopentanoate + CO2 <=> (2S)-2-Isopropyl-3-oxosuccinate (R01652). Non-enzymatic.

[Reaction sequence 7]
1. D-Glucose 1-phosphate <=> dTDP-glucose. dTTP + D-Glucose 1-phosphate <=> Diphosphate + dTDP-glucose (R02328, EC 2.7.7.24). Catalysed by glucose-1-phosphate thymidylyltransferase: Glov_0478.
2. dTDP-glucose <=> dTDP-4-oxo-6-deoxy-D-glucose. dTDP-glucose <=> dTDP-4-oxo-6-deoxy-D-glucose + H2O (R06513, EC 4.2.1.46). Catalysed by dTDP-glucose 4,6-dehydratase: Glov_1658.
3. dTDP-4-oxo-6-deoxy-D-glucose <=> dTDP-4-dehydro-beta-L-rhamnose (R06514, EC 5.1.3.13). Catalysed by dTDP-4-dehydrorhamnose 3,5-epimerase: Glov_1838.
4. dTDP-4-dehydro-beta-L-rhamnose <=> dTDP-L-rhamnose. dTDP-L-rhamnose + NADP+ <=> dTDP-4-dehydro-beta-L-rhamnose + NADPH + H+ (R02777, EC 1.1.1.133). Catalysed by dTDP-4-dehydrorhamnose reductase: Glov_1659.

[Reaction sequence 8]
1. L-Serine <=> O-Acetyl-L-serine. L-Serine + Acetyl-CoA <=> O-Acetyl-L-serine + CoA (R00586, EC 2.3.1.30). Catalysed by serine O-acetyltransferase: Glov_2614.
2. O-Acetyl-L-serine + Hydrogen sulfide <=> L-Cysteine. O-Acetyl-L-serine + Hydrogen sulfide <=> L-Cysteine + Acetate (R00897, EC 2.5.1.47). Catalysed by cysteine synthase: Glov_3068.

[Reaction sequence 9 (genes listed for only part of it)]
1. 5-Phospho-alpha-D-ribose 1-diphosphate <=> 1-(5-Phospho-D-ribosyl)-ATP. 1-(5-Phospho-D-ribosyl)-ATP + Diphosphate <=> ATP + 5-Phospho-alpha-D-ribose 1-diphosphate (R01071, EC 2.4.2.17). Catalysed by ATP phosphoribosyltransferase: Glov_0819, Glov_1119; ATP phosphoribosyltransferase regulatory subunit: Glov_3252.
2. 1-(5-Phospho-D-ribosyl)-ATP <=> Phosphoribosyl-AMP. 1-(5-Phospho-D-ribosyl)-ATP + H2O <=> Phosphoribosyl-AMP + Diphosphate (R04035, EC 3.6.1.31). Catalysed by phosphoribosyl-ATP pyrophosphohydrolase: Glov_1017.
3. Phosphoribosyl-AMP <=> 5-(5-Phospho-D-ribosylaminoformimino)-1-(5-phosphoribosyl)-imidazole-4-carboxamide. Phosphoribosyl-AMP + H2O <=> 5-(5-Phospho-D-ribosylaminoformimino)-1-(5-phosphoribosyl)-imidazole-4-carboxamide (R04037, EC 3.5.4.19). Catalysed by phosphoribosyl-AMP cyclohydrolase: Glov_1120.
4. 5-(5-Phospho-D-ribosylaminoformimino)-1-(5-phosphoribosyl)-imidazole-4-carboxamide <=> N-(5'-Phospho-D-1'-ribulosylformimino)-5-amino-1-(5''-phospho-D-ribosyl)-4-imidazolecarboxamide (R04640, EC 5.3.1.16). Catalysed by phosphoribosylformimino-5-aminoimidazole carboxamide ribotide isomerase: Glov_1019.
5. N-(5'-Phospho-D-1'-ribulosylformimino)-5-amino-1-(5''-phospho-D-ribosyl)-4-imidazolecarboxamide <=> D-erythro-1-(Imidazol-4-yl)glycerol 3-phosphate. N-(5'-Phospho-D-1'-ribulosylformimino)-5-amino-1-(5''-phospho-D-ribosyl)-4-imidazolecarboxamide + L-Glutamine <=> D-erythro-1-(Imidazol-4-yl)glycerol 3-phosphate + 1-(5'-Phosphoribosyl)-5-amino-4-imidazolecarboxamide + L-Glutamate (R04558, EC 4.3.2.10). Catalysed by imidazole glycerol-phosphate synthase subunit HisF: Glov_1018, Glov_3399; imidazole glycerol-phosphate synthase subunit HisH: Glov_1020, Glov_3398.
6. D-erythro-1-(Imidazol-4-yl)glycerol 3-phosphate <=> 3-(Imidazol-4-yl)-2-oxopropyl phosphate. D-erythro-1-(Imidazol-4-yl)glycerol 3-phosphate <=> 3-(Imidazol-4-yl)-2-oxopropyl phosphate + H2O (R03457, EC 4.2.1.19). Catalysed by imidazoleglycerol-phosphate dehydratase: Glov_0825.
7. 3-(Imidazol-4-yl)-2-oxopropyl phosphate <=> L-Histidinol phosphate. L-Histidinol phosphate + 2-Oxoglutarate <=> 3-(Imidazol-4-yl)-2-oxopropyl phosphate + L-Glutamate (R03243, EC 2.6.1.9). Catalysed by histidinol-phosphate aminotransferase: Glov_0823, Glov_2405.
8. L-Histidinol phosphate <=> L-Histidinol. Reaction R03013. No gene is listed for this step.
9. L-Histidinol <=> L-Histidinal. L-Histidinol + NAD+ <=> L-Histidinal + NADH + H+ (R03012, EC 1.1.1.23). Catalysed by histidinol dehydrogenase: Glov_0822.
10. L-Histidinal <=> L-Histidine. L-Histidinal + H2O + NAD+ <=> L-Histidine + NADH + H+ (R01163, EC 1.1.1.23). Catalysed by histidinol dehydrogenase: Glov_0822.

[Reaction sequence 10 (genes listed for only part of it)]
1. L-Glutamate <=> L-Glutamyl-tRNA(Glu). tRNA(Glu) + L-Glutamate + ATP <=> L-Glutamyl-tRNA(Glu) + Diphosphate + AMP (R05578, EC 6.1.1.17). Catalysed by glutamyl-tRNA synthetase: Glov_0584.
2. L-Glutamyl-tRNA(Glu) <=> (S)-4-Amino-5-oxopentanoate. Reaction R04109 (Glov_0503), as in step 1 of reaction sequence 3.
3. (S)-4-Amino-5-oxopentanoate <=> 5-Aminolevulinate. Reaction R02272 (Glov_3139), as in step 2 of reaction sequence 3.
4. 5-Aminolevulinate <=> Porphobilinogen. Reaction R00036 (Glov_0688), as in step 3 of reaction sequence 3.
5. Porphobilinogen <=> Hydroxymethylbilane. Reaction R00084 (Glov_0502), as in step 4 of reaction sequence 3.
6. Hydroxymethylbilane <=> Uroporphyrinogen III. Reaction R03165 (Glov_0501), as in step 5 of reaction sequence 3.
7. Uroporphyrinogen III <=> Coproporphyrinogen III. Uroporphyrinogen III <=> Coproporphyrinogen III + 4 CO2 (R03197, EC 4.1.1.37). Catalysed by uroporphyrinogen decarboxylase: Glov_3245.
8. Coproporphyrinogen III <=> Protoporphyrinogen IX. Reaction R03220 or R06895. No gene is listed for this step.
9. Protoporphyrinogen IX <=> Protoporphyrin. Protoporphyrinogen IX + 3 Oxygen <=> Protoporphyrin + 3 Hydrogen peroxide (R03222, EC 1.3.3.4). Catalysed by protoporphyrinogen/coproporphyrinogen III oxidase: Glov_0521.
10. Protoporphyrin <=> Heme. Protoporphyrin + Fe2+ <=> Heme + 2 H+ (R00310, EC 4.98.1.1). Catalysed by protoporphyrin/coproporphyrin ferrochelatase: Glov_2930.

[Reaction sequence 11 (genes listed for only part of it)]
1. GTP <=> 2,5-Diamino-6-(5-phospho-D-ribosylamino)pyrimidin-4(3H)-one. GTP + 4 H2O <=> Formate + 2,5-Diamino-6-(5-phospho-D-ribosylamino)pyrimidin-4(3H)-one + 2 Orthophosphate (R00425, EC 3.5.4.25). Catalysed by 3,4-dihydroxy 2-butanone 4-phosphate synthase / GTP cyclohydrolase II: Glov_0881, Glov_1289, Glov_1751.
2. 2,5-Diamino-6-(5-phospho-D-ribosylamino)pyrimidin-4(3H)-one <=> 5-Amino-6-(5'-phosphoribosylamino)uracil. 2,5-Diamino-6-(5-phospho-D-ribosylamino)pyrimidin-4(3H)-one + H2O <=> 5-Amino-6-(5'-phosphoribosylamino)uracil + Ammonia (R03459, EC 3.5.4.26). Catalysed by diaminohydroxyphosphoribosylaminopyrimidine deaminase / 5-amino-6-(5-phosphoribosylamino)uracil reductase: Glov_1749.
3. 5-Amino-6-(5'-phosphoribosylamino)uracil <=> 5-Amino-6-(5'-phospho-D-ribitylamino)uracil. 5-Amino-6-(5'-phospho-D-ribitylamino)uracil + NADP+ <=> 5-Amino-6-(5'-phosphoribosylamino)uracil + NADPH + H+ (R03458, EC 1.1.1.193). Catalysed by diaminohydroxyphosphoribosylaminopyrimidine deaminase / 5-amino-6-(5-phosphoribosylamino)uracil reductase: Glov_1749.
4. 5-Amino-6-(5'-phospho-D-ribitylamino)uracil <=> 5-Amino-6-(1-D-ribitylamino)uracil. Reaction R07280. No gene is listed for this step.
5. New starting compound: D-Ribulose 5-phosphate <=> L-3,4-Dihydroxybutan-2-one 4-phosphate. D-Ribulose 5-phosphate <=> L-3,4-Dihydroxybutan-2-one 4-phosphate + Formate (R07281, EC 4.1.99.12). Catalysed by 3,4-dihydroxy 2-butanone 4-phosphate synthase / GTP cyclohydrolase II: Glov_0881, Glov_1289, Glov_1751.
6. 5-Amino-6-(1-D-ribitylamino)uracil + L-3,4-Dihydroxybutan-2-one 4-phosphate <=> 6,7-Dimethyl-8-(D-ribityl)lumazine. 5-Amino-6-(1-D-ribitylamino)uracil + L-3,4-Dihydroxybutan-2-one 4-phosphate <=> 6,7-Dimethyl-8-(D-ribityl)lumazine + 2 H2O + Orthophosphate (R04457, EC 2.5.1.78). Catalysed by 6,7-dimethyl-8-ribityllumazine synthase: Glov_1216.
7. 6,7-Dimethyl-8-(D-ribityl)lumazine <=> Riboflavin. 2 6,7-Dimethyl-8-(D-ribityl)lumazine <=> Riboflavin + 5-Amino-6-(1-D-ribitylamino)uracil (R00066, EC 2.5.1.9). Catalysed by riboflavin synthase: Glov_1750.
8. Riboflavin <=> FMN. ATP + Riboflavin <=> ADP + FMN (R00549, EC 2.7.1.26). Catalysed by riboflavin kinase / FMN adenylyltransferase: Glov_1649.
9. FMN <=> FAD. ATP + FMN <=> Diphosphate + FAD (R00161, EC 2.7.7.2). Catalysed by riboflavin kinase / FMN adenylyltransferase: Glov_1649.

[Reaction sequence 12 (genes listed for only part of it)]
1. D-Glyceraldehyde 3-phosphate + Pyruvate <=> 1-Deoxy-D-xylulose 5-phosphate. Pyruvate + D-Glyceraldehyde 3-phosphate <=> 1-Deoxy-D-xylulose 5-phosphate + CO2 (R05636, EC 2.2.1.7). Catalysed by 1-deoxy-D-xylulose-5-phosphate synthase: Glov_2182, Glov_2235.
2. 1-Deoxy-D-xylulose 5-phosphate <=> 2-C-Methyl-D-erythritol 4-phosphate. 2-C-Methyl-D-erythritol 4-phosphate + NADP+ <=> 1-Deoxy-D-xylulose 5-phosphate + NADPH + H+ (R05688, EC 1.1.1.267). Catalysed by 1-deoxy-D-xylulose-5-phosphate reductoisomerase: Glov_2714.
3. 2-C-Methyl-D-erythritol 4-phosphate <=> 4-(Cytidine 5'-diphospho)-2-C-methyl-D-erythritol. 2-C-Methyl-D-erythritol 4-phosphate + CTP <=> 4-(Cytidine 5'-diphospho)-2-C-methyl-D-erythritol + Diphosphate (R05633, EC 2.7.7.60). Catalysed by 2-C-methyl-D-erythritol 4-phosphate cytidylyltransferase: Glov_0872.
4. 4-(Cytidine 5'-diphospho)-2-C-methyl-D-erythritol <=> 2-Phospho-4-(cytidine 5'-diphospho)-2-C-methyl-D-erythritol. 4-(Cytidine 5'-diphospho)-2-C-methyl-D-erythritol + ATP <=> 2-Phospho-4-(cytidine 5'-diphospho)-2-C-methyl-D-erythritol + ADP (R05634, EC 2.7.1.148). Catalysed by 4-diphosphocytidyl-2-C-methyl-D-erythritol kinase: Glov_2596.
5. 2-Phospho-4-(cytidine 5'-diphospho)-2-C-methyl-D-erythritol <=> 2-C-Methyl-D-erythritol 2,4-cyclodiphosphate. 2-Phospho-4-(cytidine 5'-diphospho)-2-C-methyl-D-erythritol <=> 2-C-Methyl-D-erythritol 2,4-cyclodiphosphate + CMP (R05637, EC 4.6.1.12). Catalysed by 2-C-methyl-D-erythritol 2,4-cyclodiphosphate synthase: Glov_3480.
6. 2-C-Methyl-D-erythritol 2,4-cyclodiphosphate <=> 1-Hydroxy-2-methyl-2-butenyl 4-diphosphate. 2-C-Methyl-D-erythritol 2,4-cyclodiphosphate + 2 Reduced ferredoxin <=> 1-Hydroxy-2-methyl-2-butenyl 4-diphosphate + H2O + 2 Oxidized ferredoxin (R08689, EC 1.17.7.1). Catalysed by (E)-4-hydroxy-3-methylbut-2-enyl-diphosphate synthase: Glov_1907. Alternatively: 1-Hydroxy-2-methyl-2-butenyl 4-diphosphate + H2O + Oxidized flavodoxin <=> 2-C-Methyl-D-erythritol 2,4-cyclodiphosphate + Reduced flavodoxin (R10859, EC 1.17.7.3). Catalysed by (E)-4-hydroxy-3-methylbut-2-enyl-diphosphate synthase: Glov_1907.
7. 1-Hydroxy-2-methyl-2-butenyl 4-diphosphate <=> Isopentenyl diphosphate. 1-Hydroxy-2-methyl-2-butenyl 4-diphosphate + 2 Reduced ferredoxin + 2 H+ <=> Isopentenyl diphosphate + 2 Oxidized ferredoxin + H2O (R05884, EC 1.17.7.4). Catalysed by 4-hydroxy-3-methylbut-2-en-1-yl diphosphate reductase: Glov_2146.
8. Isopentenyl diphosphate <=> Dimethylallyl diphosphate. Reaction R01123. No gene is listed for this step.

[Reaction sequence 13]
1. L-Valine <=> 3-Methyl-2-oxobutanoic acid. Reaction R01214 (Glov_2638), as in step 5 of reaction sequence 1.
2. 3-Methyl-2-oxobutanoic acid <=> 2-Dehydropantoate. 5,10-Methylenetetrahydrofolate + 3-Methyl-2-oxobutanoic acid + H2O <=> Tetrahydrofolate + 2-Dehydropantoate (R01226, EC 2.1.2.11). Catalysed by 3-methyl-2-oxobutanoate hydroxymethyltransferase: Glov_0957.
3. 2-Dehydropantoate <=> (R)-Pantoate. (R)-Pantoate + NADP+ <=> 2-Dehydropantoate + NADPH + H+ (R02472, EC 1.1.1.169). Catalysed by 2-dehydropantoate 2-reductase: Glov_1724.
4. New starting compound: L-Aspartate <=> beta-Alanine. L-Aspartate <=> beta-Alanine + CO2 (R00489, EC 4.1.1.15). Catalysed by glutamate decarboxylase: Glov_0959.
5. (R)-Pantoate + beta-Alanine <=> Pantothenate. ATP + (R)-Pantoate + beta-Alanine <=> AMP + Diphosphate + Pantothenate (R02473, EC 6.3.2.1). Catalysed by pantoate--beta-alanine ligase: Glov_0958.

[Reaction sequence 14 (genes listed for only part of it)]
1. L-Aspartate <=> 4-Phospho-L-aspartate. Reaction R00480 (Glov_0574, Glov_2531), as in step 1 of reaction sequence 2.
2. 4-Phospho-L-aspartate <=> L-Aspartate 4-semialdehyde. Reaction R02291 (Glov_0347), as in step 2 of reaction sequence 2.
3. L-Aspartate 4-semialdehyde <=> L-Homoserine. L-Homoserine + NAD+ <=> L-Aspartate 4-semialdehyde + NADH + H+ (R01773, EC 1.1.1.3). Catalysed by homoserine dehydrogenase: Glov_1214. Alternatively: L-Homoserine + NADP+ <=> L-Aspartate 4-semialdehyde + NADPH + H+ (R01775, EC 1.1.1.3). Catalysed by homoserine dehydrogenase: Glov_1214.
4. L-Homoserine <=> O-Phospho-L-homoserine. Reaction R01771. No gene is listed for this step.
5. O-Phospho-L-homoserine <=> L-Threonine. O-Phospho-L-homoserine + H2O <=> L-Threonine + Orthophosphate (R01466, EC 4.2.3.1). Catalysed by threonine synthase: Glov_2280.

[Reaction sequence 15 (genes listed for only part of it)]
1. Ammonia <=> L-Glutamine. ATP + L-Glutamate + Ammonia <=> ADP + Orthophosphate + L-Glutamine (R00253, EC 6.3.1.2). Catalysed by glutamine synthetase: Glov_1880.
2. L-Glutamine <=> Carbamoyl phosphate. 2 ATP + L-Glutamine + HCO3- + H2O <=> 2 ADP + Orthophosphate + L-Glutamate + Carbamoyl phosphate (R00575, EC 6.3.5.5). Catalysed by carbamoyl-phosphate synthase large subunit: Glov_2079; carbamoyl-phosphate synthase small subunit: Glov_2083.
3. Carbamoyl phosphate <=> L-Citrulline. Carbamoyl phosphate + L-Ornithine <=> Orthophosphate + L-Citrulline (R01398, EC 2.1.3.3). Catalysed by ornithine carbamoyltransferase: Glov_3149.
4. L-Citrulline <=> N-(L-Arginino)succinate. ATP + L-Citrulline + L-Aspartate <=> AMP + Diphosphate + N-(L-Arginino)succinate (R01954, EC 6.3.4.5). Catalysed by argininosuccinate synthase: Glov_3148.
5. N-(L-Arginino)succinate <=> L-Arginine. N-(L-Arginino)succinate <=> Fumarate + L-Arginine (R01086, EC 4.3.2.1). Catalysed by argininosuccinate lyase: Glov_3145.
6. L-Arginine <=> CO2 + Ammonia. Reaction R13308. No gene is listed for this step.

[Reaction sequence 16 (genes listed for only part of it)]
1. Acetyl-CoA + Oxaloacetate <=> Citrate. Citrate + CoA <=> Acetyl-CoA + H2O + Oxaloacetate (R00351, EC 2.3.3.1). Catalysed by citrate synthase: Glov_1113, Glov_1379.
2. Citrate <=> cis-Aconitate. Citrate <=> cis-Aconitate + H2O (R01325, EC 4.2.1.3). Catalysed by aconitate hydratase: Glov_1612; aconitate hydratase 2 / 2-methylisocitrate dehydratase: Glov_1887.
3. cis-Aconitate <=> Isocitrate. Isocitrate <=> cis-Aconitate + H2O (R01900, EC 4.2.1.3). Catalysed by aconitate hydratase: Glov_1612; aconitate hydratase 2 / 2-methylisocitrate dehydratase: Glov_1887.
4. Isocitrate <=> Glyoxylate. Reaction R00479. No gene is listed for this step.
5. Acetyl-CoA + Glyoxylate => (S)-Malate. Reaction R00472 or R00473 then R10612. No gene is listed for this step.
6. (S)-Malate <=> Oxaloacetate. (S)-Malate + NAD+ <=> Oxaloacetate + NADH + H+ (R00342, EC 1.1.1.37). Catalysed by malate dehydrogenase: Glov_1625.

[Reaction sequence 17]
1. Chorismate <=> Prephenate (R01715, EC 5.4.99.5). Catalysed by chorismate mutase: Glov_1647; chorismate mutase / prephenate dehydratase: Glov_2150.
2. Prephenate <=> Phenylpyruvate. Prephenate <=> Phenylpyruvate + H2O + CO2 (R01373, EC 4.2.1.51). Catalysed by chorismate mutase / prephenate dehydratase: Glov_2150.
3. Phenylpyruvate <=> L-Phenylalanine. L-Phenylalanine + 2-Oxoglutarate <=> Phenylpyruvate + L-Glutamate (R00694, EC 2.6.1.1, 2.6.1.9). Catalysed by aspartate aminotransferase: Glov_1768; histidinol-phosphate aminotransferase: Glov_0823, Glov_2405; aspartate aminotransferase: Glov_2600.

[Reaction sequence 18]
1. Dimethylallyl diphosphate + Isopentenyl diphosphate <=> Geranyl diphosphate. Dimethylallyl diphosphate + Isopentenyl diphosphate <=> Diphosphate + Geranyl diphosphate (R01658, EC 2.5.1.1). Catalysed by geranylgeranyl diphosphate synthase, type II: Glov_2183.
2. Geranyl diphosphate + Isopentenyl diphosphate <=> trans,trans-Farnesyl diphosphate. Geranyl diphosphate + Isopentenyl diphosphate <=> Diphosphate + trans,trans-Farnesyl diphosphate (R02003, EC 2.5.1.10). Catalysed by geranylgeranyl diphosphate synthase, type II: Glov_2183.
3. trans,trans-Farnesyl diphosphate + Isopentenyl diphosphate <=> Geranylgeranyl diphosphate. trans,trans-Farnesyl diphosphate + Isopentenyl diphosphate <=> Diphosphate + Geranylgeranyl diphosphate (R02061, EC 2.5.1.29). Catalysed by geranylgeranyl diphosphate synthase, type II: Glov_2183.

[Further reactions]
* trans-Anhydromevalonate 5-phosphate <=> Isopentenyl phosphate. trans-Anhydromevalonate 5-phosphate <=> Isopentenyl phosphate + CO2 (R12895, EC 4.1.1.126). Catalysed by flavin prenyltransferase: Glov_0398.
* 2-Phosphoglycolate <=> Glycolate. 2-Phosphoglycolate + H2O <=> Glycolate + Orthophosphate (R01334, EC 3.1.3.18). Catalysed by phosphoglycolate phosphatase: Glov_2784.
* Glycolate + Oxygen <=> Glyoxylate + Hydrogen peroxide (R00475, EC 1.1.3.15). Catalysed by glycolate dehydrogenase FAD-linked subunit: Glov_0464; glycolate dehydrogenase iron-sulfur subunit: Glov_3264.
* Glycine <=> L-Serine. 5,10-Methylenetetrahydrofolate + Glycine + H2O <=> Tetrahydrofolate + L-Serine (R00945, EC 2.1.2.1). Catalysed by glycine hydroxymethyltransferase: Glov_1932.
* Hydroxypyruvate <=> D-Glycerate. D-Glycerate + NAD+ <=> Hydroxypyruvate + NADH + H+ (R01388, EC 1.1.1.29). Catalysed by glycerate dehydrogenase: Glov_2385.
* Glycine <=> Ammonia. Glycine + Tetrahydrofolate + NAD+ <=> 5,10-Methylenetetrahydrofolate + Ammonia + CO2 + NADH + H+ (R01221, EC 1.4.1.27). Catalysed by glycine cleavage system P protein (glycine dehydrogenase) subunit 1: Glov_2672; glycine cleavage system P protein (glycine dehydrogenase) subunit 2: Glov_2671; dihydrolipoyl dehydrogenase: Glov_1611; glycine cleavage system T protein (aminomethyltransferase): Glov_2675; glycine cleavage system H protein: Glov_1599, Glov_2673.
* Demethylmenaquinol <=> Menaquinol. Demethylmenaquinol + S-Adenosyl-L-methionine <=> Menaquinol + S-Adenosyl-L-homocysteine (R09736, EC 2.1.1.163). Catalysed by demethylmenaquinone methyltransferase / 2-methoxy-6-polyprenyl-1,4-benzoquinol methylase: Glov_3054.
* 4-Hydroxybenzoate + all-trans-Polyprenyl diphosphate <=> 4-Hydroxy-3-polyprenylbenzoate. all-trans-Polyprenyl diphosphate + 4-Hydroxybenzoate <=> 4-Hydroxy-3-polyprenylbenzoate + Diphosphate (R05000, EC 2.5.1.39). Catalysed by 4-hydroxybenzoate polyprenyltransferase: Glov_0397.
* 4-Hydroxy-3-polyprenylbenzoate <=> 2-Polyprenylphenol. 2-Polyprenylphenol + CO2 <=> 4-Hydroxy-3-polyprenylbenzoate (R04985, EC 4.1.1.98). Catalysed by 4-hydroxy-3-polyprenylbenzoate decarboxylase: Glov_0396, Glov_1830; flavin prenyltransferase: Glov_0398.
* 2-Methoxy-6-all-trans-polyprenyl-1,4-benzoquinol <=> 5-Methoxy-2-methyl-3-(all-trans-polyprenyl)benzene-1,4-diol. S-Adenosyl-L-methionine + 2-Methoxy-6-all-trans-polyprenyl-1,4-benzoquinol <=> S-Adenosyl-L-homocysteine + 5-Methoxy-2-methyl-3-(all-trans-polyprenyl)benzene-1,4-diol (R09737, EC 2.1.1.201). Catalysed by demethylmenaquinone methyltransferase / 2-methoxy-6-polyprenyl-1,4-benzoquinol methylase: Glov_3054.
* D-Fructose 6-phosphate <=> D-Mannose 6-phosphate. D-Mannose 6-phosphate <=> D-Fructose 6-phosphate (R00772, EC 5.3.1.8). Catalysed by mannose-6-phosphate isomerase: Glov_1660.
* D-Mannose 6-phosphate <=> D-Mannose 1-phosphate (R01818, EC 5.4.2.8). Catalysed by mannose-1-phosphate guanylyltransferase / phosphomannomutase: Glov_0407.
* D-Mannose 1-phosphate <=> GDP-mannose. GTP + D-Mannose 1-phosphate <=> Diphosphate + GDP-mannose (R00885, EC 2.7.7.13). Catalysed by mannose-1-phosphate guanylyltransferase: Glov_1661; mannose-1-phosphate guanylyltransferase / phosphomannomutase: Glov_0407.
* Anthraniloyl-CoA <=> 2-Methylquinolin-4-ol. Anthraniloyl-CoA + 2 Malonyl-CoA <=> 2-Methylquinolin-4-ol + 3 CO2 + 3 CoA (R12049, EC 2.3.1.-). Catalysed by acyl carrier protein: Glov_1935, Glov_2206, Glov_2402, Glov_2415, Glov_2417, Glov_2419.
* Indoleglycerol phosphate <=> Indole. Indoleglycerol phosphate <=> Indole + D-Glyceraldehyde 3-phosphate (R02340, EC 4.2.1.20). Catalysed by tryptophan synthase alpha chain: Glov_1238; tryptophan synthase beta chain: Glov_1211; tryptophan synthase beta chain: Glov_1213.
* L-Methionine <=> S-Adenosyl-L-methionine. Orthophosphate + Diphosphate + S-Adenosyl-L-methionine <=> ATP + L-Methionine + H2O (R00177, EC 2.5.1.6). Catalysed by S-adenosylmethionine synthetase: Glov_0349.
* D-Glucose 1-phosphate <=> ADP-glucose. ATP + D-Glucose 1-phosphate <=> Diphosphate + ADP-glucose (R00948, EC 2.7.7.27). Catalysed by glucose-1-phosphate adenylyltransferase: Glov_1543.
* ADP-glucose <=> Amylose. ADP-glucose + Amylose <=> ADP + Amylose (R02421, EC 2.4.1.21). Catalysed by starch synthase: Glov_0388.
* Fe-coproporphyrin III <=> Heme. Fe-coproporphyrin III + 2 S-Adenosyl-L-methionine <=> Heme + 2 CO2 + 2 5'-Deoxyadenosine + 2 L-Methionine (R12002, EC 1.3.98.6). Catalysed by AdoMet-dependent heme synthase: Glov_3122.
* L-Arogenate <=> L-Phenylalanine. L-Arogenate <=> L-Phenylalanine + H2O + CO2 (R00691, EC 4.2.1.51). Catalysed by chorismate mutase / prephenate dehydratase: Glov_2150.
* trans,trans-Farnesyl diphosphate <=> di-trans,poly-cis-Undecaprenyl diphosphate. trans,trans-Farnesyl diphosphate + 8 Isopentenyl diphosphate <=> di-trans,poly-cis-Undecaprenyl diphosphate + 8 Diphosphate (R06447, EC 2.5.1.31). Catalysed by undecaprenyl diphosphate synthase: Glov_2712.
* trans,trans-Farnesyl diphosphate <=> all-trans-Octaprenyl diphosphate. trans,trans-Farnesyl diphosphate + 5 Isopentenyl diphosphate <=> all-trans-Octaprenyl diphosphate + 5 Diphosphate (R09248, EC 2.5.1.90). Catalysed by octaprenyl-diphosphate synthase: Glov_2277.

This pathway is Biosynthesis of secondary metabolites - Trichlorobacter lovleyi.
KEGG pathway glo01110
Class: Pathway map
